Path2Models BMID000000140644: Propanoate metabolism
Organism: Alcanivorax borkumensis (strain SK2 / ATCC 700651 / DSM 11573)
18 reactions and 39 genes.
The model assigns no subsystems; reactions are grouped by the KEGG pathway of their KEGG reaction, so a group may be only a fragment of its pathway. Arrows are two-way because the pipeline did not curate directions.

reaction | equation | compartment | EC | gene rule | PMID
MNXR341_i: Acetyl-CoA:acetyl-CoA C-acetyltransferase | CoA + acetoacetyl-CoA(4-) <=> 2 acetyl-CoA(4-) | intracellular | 2.3.1.16, 2.3.1.9 | ABO_0648 or ABO_0983 or ABO_1567 or ABO_1712 | -
MNXR3607_i: 3-Oxopropanoate:NAD+ oxidoreductase (decarboxylating, CoA-acetylating) | CoA + 3-oxopropanoate + NAD(+) <=> NADH(2-) + CO(2) + acetyl-CoA(4-) | intracellular | 1.2.1.-, 1.2.1.18, 1.2.1.27 | ABO_0020 | -
MNXR5704_i: 3-Oxopropanoate:NADP+ oxidoreductase (decarboxylating, CoA-acetylating) | CO(2) + acetyl-CoA(4-) + NADPH <=> CoA + 3-oxopropanoate + NADP(+) | intracellular | 1.2.1.-, 1.2.1.18 | ABO_0020 | -
MNXR8994_i: 3-oxopropanoate:NADP+ oxidoreductase (CoA-malonylating) | H(+) + malonyl-CoA(5-) + NADPH <=> CoA + 3-oxopropanoate + NADP(+) | intracellular | 1.2.1.-, 1.2.1.18, 1.2.1.75 | ABO_0020 | -
MNXR358_i: Acetyl-CoA:carbon-dioxide ligase (ADP-forming) | H(+) + malonyl-CoA(5-) + ADP + phosphate <=> acetyl-CoA(4-) + ATP + bicarbonate | intracellular | 6.4.1.2 | ABO_1159 or ABO_1459 or ABO_2009 or ABO_2010 | -
MNXR3609_i: (S)-Methylmalonate semialdehyde:NAD+ oxidoreductase (CoA-propanoylating) | CoA + NAD(+) + (S)-methylmalonate semialdehyde <=> NADH(2-) + CO(2) + propionyl-CoA(4-) | intracellular | 1.2.1.27 | ABO_0020 | -
MNXR15324_i: 3-Oxopropanoate:NAD+ oxidoreductase (decarboxylating, CoA-acetylating) | H(+) + NADH(2-) + (R)-methylmalonyl-CoA(5-) <=> CoA + NAD(+) + (S)-methylmalonate semialdehyde | intracellular | 1.2.1.18 | ABO_0020 | -
MNXR15038_i: Propane-1,3-diol:NAD+ 1-oxidoreductase | H(+) + NADH(2-) + propanal <=> propan-1-ol + NAD(+) | intracellular | 1.1.1.1, 1.1.1.202 | MetaCyc_GHRI_202_MONOMER or MetaCyc_GHRI_910_MONOMER or MetaCyc_GHRI_2761_MONOMER or MetaCyc_GHRI_61_MONOMER or MetaCyc_GHRI_117_MONOMER or MetaCyc_GHRI_837_MONOMER or MetaCyc_GHRI_1262_MONOMER or MetaCyc_GHRI_1387_MONOMER or MetaCyc_GHRI_2469_MONOMER or MetaCyc_GHRI_2533_MONOMER | -
MNXR5630_i: Propionyladenylate:CoA propionyltransferase | H(+) + AMP + propionyl-CoA(4-) <=> CoA + propanoyl-AMP(1-) | intracellular | 6.2.1.1, 6.2.1.17 | ABO_1731 or ABO_0334 | -
MNXR5887_i: ATP:propanoate adenylyltransferase | H(+) + ATP + propionate <=> diphosphate(3-) + propanoyl-AMP(1-) | intracellular | 2.8.3.1, 6.2.1.1, 6.2.1.17 | ABO_1731 or ABO_0334 | -
MNXR3444_i: propanoyl-CoA:oxaloacetate C-propanoyltransferase (thioester-hydrolysing, 1-carboxyethyl-forming) | H2O + oxaloacetate + propionyl-CoA(4-) <=> H(+) + (2R,3S)-2-methylcitrate + CoA | intracellular | 2.3.3.5, 4.1.3.31 | ABO_1432 | -
MNXR3440_i: 2-Hydroxybutane-1,2,3-tricarboxylate hydro-lyase | (2R,3S)-2-methylcitrate <=> (Z)-but-2-ene-1,2,3-tricarboxylate + H2O | intracellular | 4.2.1.79 | ABO_1429 | -
MNXR3548_i: (2S,3R)-3-Hydroxybutane-1,2,3-tricarboxylate hydro-lyase | (2S,3R)-3-hydroxybutane-1,2,3-tricarboxylate <=> (Z)-but-2-ene-1,2,3-tricarboxylate + H2O | intracellular | 4.2.1.99 | ABO_1201 or MetaCyc_GHRI_1466_MONOMER | -
MNXR59645_i: Propanoyl-CoA:(acceptor) 2,3-oxidoreductase | Electron-transferring flavoprotein + propionyl-CoA(4-) <=> a reduced electron-transfer flavoprotein + acryloyl-CoA(4-) | intracellular | 1.3.8.7, 1.3.99.3 | ABO_0571 or ABO_0957 or ABO_1264 or ABO_1702 or ABO_1772 or ABO_2533 or ABO_2662 | -
MNXR4458_i: 3-Hydroxypropionyl-CoA hydro-lyase | H2O + acryloyl-CoA(4-) <=> 3-hydroxypropanoyl-CoA(4-) | intracellular | 4.2.1.116, 4.2.1.17 | ABO_0148 or ABO_1566 or ABO_1652 | -
MNXR4958_i: Succinate:CoA ligase (ADP-forming) | ADP + phosphate + succinyl-CoA(5-) <=> CoA + succinate(2-) + ATP | intracellular | 6.2.1.4, 6.2.1.5 | ABO_1492 or ABO_1493 | -
MNXR3442_i: (2S,3R)-3-hydroxybutane-1,2,3-tricarboxylate pyruvate-lyase (succinate-forming) | pyruvate + succinate(2-) <=> (2S,3R)-3-hydroxybutane-1,2,3-tricarboxylate | intracellular | 4.1.3.30 | ABO_1433 or MetaCyc_GHRI_1468_MONOMER | -
MNXR55927_i: Succinate:CoA ligase (GDP-forming) | H(+) + CoA + succinate(2-) + GTP <=> GDP(2-) + phosphate + succinyl-CoA(5-) | intracellular | 6.2.1.4 | ABO_1492 or ABO_1493 | -